SRR9222417.asm1 (Gibbons-Lab/2021_microbiome_course_data): Methionine Metabolism
Organism: an organism or community that the file does not name
19 reactions and 16 genes.
The model file names no subsystems; reactions are grouped by the subsystem or pathway that their identifiers have in BiGG, VMH, KEGG or MetaCyc, so a group may be only a fragment of its pathway.

reaction | equation | compartment | EC | gene rule | PMID
ARD_1: Acireductone dioxygenase | 1,2-Dihydroxy-5-(methylthio)pent-1-en-3-one + O2 => 4-Methylthio-2-oxobutanoate + Formate + H+ | cytosol | 1.13.11.54 | - | -
ARAT: Methionine transaminase | 4-Methylthio-2-oxobutanoate + L-Glutamate <=> 2-Oxoglutarate + H+ + L-Methionine | cytosol | 2.6.1.5, 2.6.1.57 | k141_30_32 | -
METAT: Methionine adenosyltransferase | ATP + H2O + L-Methionine => S-Adenosyl-L-methionine + Phosphate + Diphosphate | cytosol | 2.5.1.6 | k141_16_103 or k141_16_60 or k141_89_8 | -
CYTOM: Cytosine 5 methyltransferase | S-Adenosyl-L-methionine + Cytosine <=> 5-Methylcytosine + S-Adenosyl-L-homocysteine + H+ | cytosol | 2.1.1.37 | k141_75_133 | -
AHCYSNS: S-adenosylhomocysteine nucleosidase | S-Adenosyl-L-homocysteine + H2O => Adenine + S-Ribosyl-L-homocysteine | cytosol | 3.2.2.9 | k141_88_65 | -
RHCCE: S-ribosylhomocysteine cleavage enzyme | S-Ribosyl-L-homocysteine => 4,5-dihydroxy-2,3-pentanedione + L-Homocysteine | cytosol | 4.4.1.21 | k141_76_35 | -
DHPTDCs2: 4,5-dihydroxy-2,3-pentanedione cyclization (spontaneous) | 4,5-dihydroxy-2,3-pentanedione => (2R,4S)-2-methyl-2,4-dihydroxydihydrofuran-3-one | cytosol | - | none (spontaneous) | -
MTHTHFSs: (2R,4S)-2-methyl-2,3,3,4-tetrahydroxytetrahydrofuran synthesis (spontaneous) | H2O + (2R,4S)-2-methyl-2,4-dihydroxydihydrofuran-3-one => (2R,4S)-2-methyl-2,3,3,4-tetrahydroxytetrahydrofuran | cytosol | - | none (spontaneous) | -
AHCi: Adenosylhomocysteinase | S-Adenosyl-L-homocysteine + H2O <=> Adenosine + L-Homocysteine | cytosol | 3.3.1.1 | k141_88_65 | -
CYSTS: Cystathionine beta synthase | L-Homocysteine + L-Serine => L-Cystathionine + H2O | cytosol | 4.2.1.22 | k141_0_131 | -
CYSTL: Cystathionine b-lyase | L-Cystathionine + H2O => L-Homocysteine + Ammonium + Pyruvate | cytosol | 4.4.1.8 | k141_30_32 | -
HCYSMT: Homocysteine S-methyltransferase | S-Adenosyl-L-methionine + L-Homocysteine => S-Adenosyl-L-homocysteine + H+ + L-Methionine | cytosol | 2.1.1.10 | k141_68_57 | -
METOX2s: Methionine oxidation 2 (spontaneous) | Hydrogen peroxide + L-Methionine => H2O + L-methionine-R-sulfoxide | cytosol | - | none (spontaneous) | -
METSOXR2: L-methionine-R-sulfoxide reductase | L-methionine-R-sulfoxide + Reduced thioredoxin => H2O + L-Methionine + Oxidized thioredoxin | cytosol | 1.8.4.14 | k141_16_65 or k141_16_98 or k141_91_169 or k141_92_10 or (k141_0_36 and k141_91_169) or (k141_0_36 and k141_92_10) or (k141_16_65 and k141_91_169) or (k141_16_65 and k141_92_10) or (k141_16_98 and k141_91_169) or (k141_16_98 and k141_92_10) or (k141_83_66 and k141_91_169) or (k141_83_66 and k141_92_10) | -
MS_1 | L-Homocysteine + 5 Methyltetrahydropteroyltri L glutamate C25H36N8O12 <=> Tetrahydropteroyltri L glutamate C24H34N8O12 + L-Methionine | cytosol | - | k141_52_13 | -
METS: Methionine synthase | 5-Methyltetrahydrofolate + L-Homocysteine => H+ + L-Methionine + 5,6,7,8-Tetrahydrofolate | cytosol | 2.1.1.13 | - | -
METSOXR1: L-methionine-S-oxide reductase | L-Methionine Sulfoxide + Reduced thioredoxin => H2O + L-Methionine + Oxidized thioredoxin | cytosol | 1.8.4.13, 1.8.4.14 | k141_16_98 or k141_83_66 or k141_91_169 or k141_92_10 or (k141_0_36 and k141_91_169) or (k141_0_36 and k141_92_10) or (k141_83_66 and k141_91_169) or (k141_83_66 and k141_92_10) | -
HSERTA: Homoserine O trans acetylase | Acetyl-CoA + L-Homoserine => O Acetyl L homoserine + CoA | cytosol | 2.3.1.31 | - | -
AHSERL: O acetylhomoserine  thiol  lyase | O Acetyl L homoserine + Methanethiol => Acetate + H+ + L-Methionine | cytosol | 2.5.1.49 | k141_0_131 | -